# Microbial metabolism in diverse environments - Zonotrichia albicollis (white-throated sparrow)
KEGG pathway zab01120
Organism: Zonotrichia albicollis (white-throated sparrow) (Eukaryotes > Animals > Birds > Passeriformes)
Derived from the reference map by orthology, which does not show that the pathway is active here.
Class: Pathway map

Pentose phosphate pathway (Pentose phosphate cycle) (module M00004, complete in this genome):
1. beta-D-Glucose 6-phosphate <=> D-Glucono-1,5-lactone 6-phosphate. beta-D-Glucose 6-phosphate + NADP+ <=> D-Glucono-1,5-lactone 6-phosphate + NADPH + H+ (R02736, EC 1.1.1.363, 1.1.1.49). Catalysed by hexose-6-phosphate dehydrogenase: H6PD (102064031).
2. D-Glucono-1,5-lactone 6-phosphate <=> 6-Phospho-D-gluconate. D-Glucono-1,5-lactone 6-phosphate + H2O <=> 6-Phospho-D-gluconate (R02035, EC 3.1.1.31). Catalysed by hexose-6-phosphate dehydrogenase: H6PD.
3. 6-Phospho-D-gluconate <=> D-Ribulose 5-phosphate. 6-Phospho-D-gluconate + NADP+ <=> D-Ribulose 5-phosphate + CO2 + NADPH + H+ (R01528, EC 1.1.1.44). Catalysed by 6-phosphogluconate dehydrogenase: PGD (102061857). Alternatively: 6-Phospho-D-gluconate + NAD+ <=> D-Ribulose 5-phosphate + CO2 + NADH + H+ (R10221, EC 1.1.1.343). Catalysed by 6-phosphogluconate dehydrogenase: PGD.
4. D-Ribulose 5-phosphate <=> D-Xylulose 5-phosphate (R01529, EC 5.1.3.1). Catalysed by ribulose-phosphate 3-epimerase: RPE (102067845).
5. From the product of step 3: D-Ribulose 5-phosphate <=> D-Ribose 5-phosphate. D-Ribose 5-phosphate <=> D-Ribulose 5-phosphate (R01056, EC 5.3.1.6). Catalysed by ribose 5-phosphate isomerase A: RPIA (102073483).
6. D-Ribose 5-phosphate + D-Xylulose 5-phosphate <=> Sedoheptulose 7-phosphate + D-Glyceraldehyde 3-phosphate. Sedoheptulose 7-phosphate + D-Glyceraldehyde 3-phosphate <=> D-Ribose 5-phosphate + D-Xylulose 5-phosphate (R01641, EC 2.2.1.1). Catalysed by transketolase: TKT (102062351).
7. Sedoheptulose 7-phosphate + D-Glyceraldehyde 3-phosphate <=> D-Erythrose 4-phosphate + D-Fructose 6-phosphate (R08575, EC 2.2.1.2). Catalysed by transaldolase: TALDO1 (102067570).
8. D-Erythrose 4-phosphate + D-Xylulose 5-phosphate <=> D-Fructose 6-phosphate + D-Glyceraldehyde 3-phosphate. D-Fructose 6-phosphate + D-Glyceraldehyde 3-phosphate <=> D-Erythrose 4-phosphate + D-Xylulose 5-phosphate (R01067, EC 2.2.1.1). Catalysed by transketolase: TKT.
9. D-Fructose 6-phosphate <=> alpha-D-Glucose 6-phosphate. alpha-D-Glucose 6-phosphate <=> D-Fructose 6-phosphate (R13199, EC 5.3.1.9). Catalysed by glucose-6-phosphate isomerase: GPI (102065065).
10. alpha-D-Glucose 6-phosphate <=> beta-D-Glucose 6-phosphate (R02739, EC 5.3.1.9). Catalysed by glucose-6-phosphate isomerase: GPI.

Reductive pentose phosphate cycle (Calvin cycle) (module M00165, partly present):
1. CO2 + D-Ribulose 1,5-bisphosphate <=> 3-Phospho-D-glycerate. Reaction R00024. No gene is listed for this step.
2. 3-Phospho-D-glycerate <=> 3-Phospho-D-glyceroyl phosphate. ATP + 3-Phospho-D-glycerate <=> ADP + 3-Phospho-D-glyceroyl phosphate (R01512, EC 2.7.2.3). Catalysed by phosphoglycerate kinase: PGK1 (102061437).
3. 3-Phospho-D-glyceroyl phosphate <=> D-Glyceraldehyde 3-phosphate. D-Glyceraldehyde 3-phosphate + Orthophosphate + NAD+ <=> 3-Phospho-D-glyceroyl phosphate + NADH + H+ (R01061, EC 1.2.1.12). Catalysed by glyceraldehyde 3-phosphate dehydrogenase (phosphorylating): GAPDH (102060504).
4. D-Glyceraldehyde 3-phosphate <=> Glycerone phosphate (R01015, EC 5.3.1.1). Catalysed by triosephosphate isomerase (TIM): TPI1 (102063189).
5. D-Glyceraldehyde 3-phosphate + Glycerone phosphate <=> D-Fructose 1,6-bisphosphate. D-Fructose 1,6-bisphosphate <=> Glycerone phosphate + D-Glyceraldehyde 3-phosphate (R01068, EC 4.1.2.13). Catalysed by fructose-bisphosphate aldolase, class I: ALDOB (102064151), ALDOC (106629778).
6. D-Fructose 1,6-bisphosphate <=> D-Fructose 6-phosphate. D-Fructose 1,6-bisphosphate + H2O <=> D-Fructose 6-phosphate + Orthophosphate (R00762, EC 3.1.3.11). Catalysed by fructose-1,6-bisphosphatase I: 102073421, 102073588.
7. D-Fructose 6-phosphate + D-Glyceraldehyde 3-phosphate <=> D-Erythrose 4-phosphate + D-Xylulose 5-phosphate. Reaction R01067 (TKT), as in step 8 of module M00004.
8. D-Erythrose 4-phosphate + Glycerone phosphate <=> Sedoheptulose 1,7-bisphosphate. Sedoheptulose 1,7-bisphosphate <=> Glycerone phosphate + D-Erythrose 4-phosphate (R01829, EC 4.1.2.13). Catalysed by fructose-bisphosphate aldolase, class I: ALDOB, ALDOC.
9. From the product of step 7: D-Erythrose 4-phosphate + D-Fructose 6-phosphate <=> Sedoheptulose 7-phosphate + D-Glyceraldehyde 3-phosphate. Reaction R08575 (TALDO1), as in step 7 of module M00004.
10. From the product of step 8: Sedoheptulose 1,7-bisphosphate <=> Sedoheptulose 7-phosphate. Reaction R01845. No gene is listed for this step.
11. Sedoheptulose 7-phosphate + D-Glyceraldehyde 3-phosphate <=> D-Ribose 5-phosphate + D-Xylulose 5-phosphate. Reaction R01641 (TKT), as in step 6 of module M00004.
12. D-Ribose 5-phosphate <=> D-Ribulose 5-phosphate. Reaction R01056 (RPIA), as in step 5 of module M00004.
13. From the product of step 11: D-Xylulose 5-phosphate <=> D-Ribulose 5-phosphate. Reaction R01529 (RPE), as in step 4 of module M00004.
14. D-Ribulose 5-phosphate <=> D-Ribulose 1,5-bisphosphate. Reaction R01523. No gene is listed for this step.

Further reactions:
Acetyl-CoA <=> Malonyl-CoA. ATP + Acetyl-CoA + HCO3- <=> ADP + Orthophosphate + Malonyl-CoA (R00742, EC 6.4.1.2). Catalysed by acetyl-CoA carboxylase / biotin carboxylase 2: ACACB (102071196); acetyl-CoA carboxylase / biotin carboxylase 1: ACACA (102072847).
3-Hydroxypropionyl-CoA <=> Propenoyl-CoA. 3-Hydroxypropionyl-CoA <=> Propenoyl-CoA + H2O (R03045, EC 4.2.1.17). Catalysed by enoyl-CoA hydratase: ECHS1 (102072449); enoyl-CoA hydratase / 3-hydroxyacyl-CoA dehydrogenase / 3,2-trans-enoyl-CoA isomerase: EHHADH (102060514); enoyl-CoA hydratase / long-chain 3-hydroxyacyl-CoA dehydrogenase: HADHA (102070146).
Propanoyl-CoA <=> (S)-Methylmalonyl-CoA. ATP + Propanoyl-CoA + HCO3- <=> ADP + Orthophosphate + (S)-Methylmalonyl-CoA (R01859, EC 6.4.1.3). Catalysed by propionyl-CoA carboxylase alpha subunit: PCCA (102074830); propionyl-CoA carboxylase beta subunit: PCCB (102062602).
(S)-Methylmalonyl-CoA <=> (R)-Methylmalonyl-CoA. (R)-Methylmalonyl-CoA <=> (S)-Methylmalonyl-CoA (R02765, EC 5.1.99.1). Catalysed by methylmalonyl-CoA/ethylmalonyl-CoA epimerase: MCEE (102060687).
(R)-Methylmalonyl-CoA <=> Succinyl-CoA (R00833, EC 5.4.99.2). Catalysed by methylmalonyl-CoA mutase: MMUT (102065229).
Succinate <=> Fumarate. Quinone + Succinate <=> Hydroquinone + Fumarate (R02164, EC 1.3.5.1). Catalysed by succinate dehydrogenase (ubiquinone) flavoprotein subunit: SDHA (102070700); succinate dehydrogenase (ubiquinone) membrane anchor subunit: SDHD (102065675).
Fumarate <=> (S)-Malate. (S)-Malate <=> Fumarate + H2O (R01082, EC 4.2.1.2). Catalysed by fumarate hydratase, class II: FH (102070882).
Crotonoyl-CoA <=> (S)-3-Hydroxybutanoyl-CoA. (S)-3-Hydroxybutanoyl-CoA <=> Crotonoyl-CoA + H2O (R03026, EC 4.2.1.17). Catalysed by enoyl-CoA hydratase: ECHS1; enoyl-CoA hydratase / 3-hydroxyacyl-CoA dehydrogenase / 3,2-trans-enoyl-CoA isomerase: EHHADH; enoyl-CoA hydratase / long-chain 3-hydroxyacyl-CoA dehydrogenase: HADHA.
(S)-3-Hydroxybutanoyl-CoA <=> Acetoacetyl-CoA. (S)-3-Hydroxybutanoyl-CoA + NAD+ <=> Acetoacetyl-CoA + NADH + H+ (R01975, EC 1.1.1.35). Catalysed by 3-hydroxyacyl-CoA dehydrogenase: HADH (102067248); enoyl-CoA hydratase / 3-hydroxyacyl-CoA dehydrogenase / 3,2-trans-enoyl-CoA isomerase: EHHADH.
Acetoacetyl-CoA <=> Acetyl-CoA. 2 Acetyl-CoA <=> CoA + Acetoacetyl-CoA (R00238, EC 2.3.1.9). Catalysed by acetyl-CoA C-acetyltransferase: ACAT2 (102062706), ACAT1 (102064850).
Oxaloacetate <=> (S)-Malate. (S)-Malate + NAD+ <=> Oxaloacetate + NADH + H+ (R00342, EC 1.1.1.37). Catalysed by malate dehydrogenase: MDH1 (102074162); malate dehydrogenase: MDH2 (102062976).
2-Oxoglutarate <=> Isocitrate. Isocitrate + NADP+ <=> 2-Oxoglutarate + CO2 + NADPH + H+ (R00267, EC 1.1.1.42). Catalysed by isocitrate dehydrogenase: IDH1 (102065458), IDH2 (102065808).
Isocitrate <=> cis-Aconitate. Isocitrate <=> cis-Aconitate + H2O (R01900, EC 4.2.1.3). Catalysed by aconitate hydratase: ACO1 (102062665), ACO2 (102072598).
cis-Aconitate <=> Citrate. Citrate <=> cis-Aconitate + H2O (R01325, EC 4.2.1.3). Catalysed by aconitate hydratase: ACO1, ACO2.
Citrate <=> Acetyl-CoA. ATP + Citrate + CoA <=> ADP + Orthophosphate + Acetyl-CoA + Oxaloacetate (R00352, EC 2.3.3.8). Catalysed by ATP citrate (pro-S)-lyase: ACLY (102067752).
(2S)-Ethylmalonyl-CoA <=> (2R)-Ethylmalonyl-CoA (R09979, EC 5.1.99.1). Catalysed by methylmalonyl-CoA/ethylmalonyl-CoA epimerase: MCEE.
Isocitrate <=> Oxalosuccinate. Isocitrate + NADP+ <=> Oxalosuccinate + NADPH + H+ (R01899, EC 1.1.1.42). Catalysed by isocitrate dehydrogenase: IDH1, IDH2.
Oxalosuccinate <=> 2-Oxoglutarate. Oxalosuccinate <=> 2-Oxoglutarate + CO2 (R00268, EC 1.1.1.42). Catalysed by isocitrate dehydrogenase: IDH1, IDH2.
2-Oxoglutarate <=> L-Glutamate. L-Glutamate + NADP+ + H2O <=> 2-Oxoglutarate + Ammonia + NADPH + H+ (R00248, EC 1.4.1.3). Catalysed by glutamate dehydrogenase (NAD(P)+): GLUD1 (102074141).
L-2-Aminoadipate <=> 2-Oxoadipate. L-2-Aminoadipate + 2-Oxoglutarate <=> 2-Oxoadipate + L-Glutamate (R01939, EC 2.6.1.39). Catalysed by kynurenine/2-aminoadipate aminotransferase: AADAT (102069049).
Glycine <=> L-Serine. 5,10-Methylenetetrahydrofolate + Glycine + H2O <=> Tetrahydrofolate + L-Serine (R00945, EC 2.1.2.1). Catalysed by glycine hydroxymethyltransferase: SHMT1 (102067393).
L-Serine <=> Hydroxypyruvate. L-Serine + Glyoxylate <=> Hydroxypyruvate + Glycine (R00588, EC 2.6.1.45). Catalysed by alanine-glyoxylate transaminase / serine-glyoxylate transaminase / serine-pyruvate transaminase: AGXT (102067486).
D-Glycerate <=> 2-Phospho-D-glycerate. D-Glycerate + ATP <=> 2-Phospho-D-glycerate + ADP (R08572, EC 2.7.1.165). Catalysed by glycerate 2-kinase: GLYCTK (102066778).
2-Phospho-D-glycerate <=> Phosphoenolpyruvate. 2-Phospho-D-glycerate <=> Phosphoenolpyruvate + H2O (R00658, EC 4.2.1.11). Catalysed by enolase 1/2/3: ENO2 (102072244), ENO1 (102074309).
5-Carboxy-2-pentenoyl-CoA <=> (3S)-3-Hydroxyadipyl-CoA. 5-Carboxy-2-pentenoyl-CoA + H2O <=> (3S)-3-Hydroxyadipyl-CoA (R06942, EC 4.2.1.17). Catalysed by enoyl-CoA hydratase: ECHS1; enoyl-CoA hydratase / 3-hydroxyacyl-CoA dehydrogenase / 3,2-trans-enoyl-CoA isomerase: EHHADH; enoyl-CoA hydratase / long-chain 3-hydroxyacyl-CoA dehydrogenase: HADHA.
(3S)-3-Hydroxyadipyl-CoA <=> 3-Oxoadipyl-CoA. (3S)-3-Hydroxyadipyl-CoA + NAD+ <=> 3-Oxoadipyl-CoA + NADH + H+ (R06941, EC 1.1.1.35). Catalysed by 3-hydroxyacyl-CoA dehydrogenase: HADH; enoyl-CoA hydratase / 3-hydroxyacyl-CoA dehydrogenase / 3,2-trans-enoyl-CoA isomerase: EHHADH.
Oxaloacetate <=> L-Aspartate. L-Aspartate + 2-Oxoglutarate <=> Oxaloacetate + L-Glutamate (R00355, EC 2.6.1.1). Catalysed by aspartate aminotransferase, cytoplasmic: GOT1 (102064344); aspartate aminotransferase, mitochondrial: GOT2 (102070658).
Pyruvate <=> L-Alanine. L-Alanine + 2-Oxoglutarate <=> Pyruvate + L-Glutamate (R00258, EC 2.6.1.2). Catalysed by alanine transaminase: GPT2 (102061736).
Acetate <=> Acetyl-CoA. ATP + Acetate + CoA <=> AMP + Diphosphate + Acetyl-CoA (R00235, EC 6.2.1.1). Catalysed by acetyl-CoA synthetase: ACSS2 (102070249), 102070577, ACSS1 (102073580).
Formate + Tetrahydrofolate <=> 10-Formyltetrahydrofolate. Tetrahydrofolate + Formate + ATP <=> ADP + Orthophosphate + 10-Formyltetrahydrofolate (R00943, EC 6.3.4.3). Catalysed by methylenetetrahydrofolate dehydrogenase (NADP+) / methenyltetrahydrofolate cyclohydrolase / formyltetrahydrofolate synthetase: MTHFD1 (102073134).
10-Formyltetrahydrofolate <=> 5,10-Methenyltetrahydrofolate. 5,10-Methenyltetrahydrofolate + H2O <=> 10-Formyltetrahydrofolate + H+ (R01655, EC 3.5.4.9). Catalysed by methylenetetrahydrofolate dehydrogenase (NADP+) / methenyltetrahydrofolate cyclohydrolase / formyltetrahydrofolate synthetase: MTHFD1.
5,10-Methenyltetrahydrofolate <=> 5,10-Methylenetetrahydrofolate. 5,10-Methylenetetrahydrofolate + NADP+ <=> 5,10-Methenyltetrahydrofolate + NADPH (R01220, EC 1.5.1.5). Catalysed by methylenetetrahydrofolate dehydrogenase (NADP+) / methenyltetrahydrofolate cyclohydrolase / formyltetrahydrofolate synthetase: MTHFD1.
(2R)-3-Sulfolactate <=> 3-Sulfopyruvate. (2R)-3-Sulfolactate + NAD+ <=> 3-Sulfopyruvate + NADH + H+ (R07136, EC 1.1.1.37). Catalysed by malate dehydrogenase: MDH1; malate dehydrogenase: MDH2.
3-Oxopropanoate <=> Acetyl-CoA. 3-Oxopropanoate + CoA + NAD+ <=> Acetyl-CoA + CO2 + NADH + H+ (R00705, EC 1.2.1.18, 1.2.1.27). Catalysed by malonate-semialdehyde dehydrogenase (acetylating) / methylmalonate-semialdehyde dehydrogenase: ALDH6A1 (102070929).
3-Oxopropanoate <=> Acetyl-CoA. 3-Oxopropanoate + CoA + NADP+ <=> Acetyl-CoA + CO2 + NADPH + H+ (R00706, EC 1.2.1.18). Catalysed by malonate-semialdehyde dehydrogenase (acetylating) / methylmalonate-semialdehyde dehydrogenase: ALDH6A1.
Glycerone <=> Glycerone phosphate. ATP + Glycerone <=> ADP + Glycerone phosphate (R01011, EC 2.7.1.29). Catalysed by triose/dihydroxyacetone kinase / FAD-AMP lyase (cyclizing): TKFC (102061413).
D-Fructose 6-phosphate <=> D-Fructose 1,6-bisphosphate. ATP + D-Fructose 6-phosphate <=> ADP + D-Fructose 1,6-bisphosphate (R00756, EC 2.7.1.11). Catalysed by 6-phosphofructokinase 1: PFKP (102061189), PFKL (102069175), PFKM (102071741).
(S)-Malate <=> Pyruvate + CO2. (S)-Malate + NADP+ <=> Pyruvate + CO2 + NADPH + H+ (R00216, EC 1.1.1.40). Catalysed by malate dehydrogenase (oxaloacetate-decarboxylating)(NADP+): ME1 (102070890), ME3 (102075174).
Sulfate <=> Adenylyl sulfate. ATP + Sulfate <=> Diphosphate + Adenylyl sulfate (R00529, EC 2.7.7.4). Catalysed by 3'-phosphoadenosine 5'-phosphosulfate synthase: PAPSS2 (102065253), PAPSS1 (102067715).
Adenylyl sulfate <=> 3'-Phosphoadenylyl sulfate. ATP + Adenylyl sulfate <=> ADP + 3'-Phosphoadenylyl sulfate (R00509, EC 2.7.1.25). Catalysed by 3'-phosphoadenosine 5'-phosphosulfate synthase: PAPSS2, PAPSS1.
Acetaldehyde <=> Acetate. Acetaldehyde + NAD+ + H2O <=> Acetate + NADH + H+ (R00710, EC 1.2.1.3). Catalysed by aldehyde dehydrogenase (NAD+): 102061910, ALDH2 (102073427), 102074172; aldehyde dehydrogenase family 9 member A1: ALDH9A1 (102074492); aldehyde dehydrogenase family 7 member A1: ALDH7A1 (102066920).
Acetaldehyde <=> Acetate. Acetaldehyde + NADP+ + H2O <=> Acetate + NADPH + H+ (R00711, EC 1.2.1.5). Catalysed by aldehyde dehydrogenase (NAD(P)+): ALDH3B1 (102071679).
Glycolate <=> Glyoxylate. Glycolate + Oxygen <=> Glyoxylate + Hydrogen peroxide (R00475, EC 1.1.3.15). Catalysed by (S)-2-hydroxy-acid oxidase: HAO2 (102062700), HAO1 (102069583).
Succinate <=> Succinyl-CoA. ITP + Succinate + CoA <=> IDP + Orthophosphate + Succinyl-CoA (R00727, EC 6.2.1.4). Catalysed by succinyl-CoA synthetase alpha subunit: SUCLG1 (102073654); succinyl-CoA synthetase beta subunit: SUCLA2 (102065452), SUCLG2 (102065719).
Fumarate + Acetoacetate <=> 4-Fumarylacetoacetate. Acetoacetate + Fumarate <=> 4-Fumarylacetoacetate + H2O (R01364, EC 3.7.1.2). Catalysed by fumarylacetoacetase: FAH (102061998).
Pyruvate <=> Phosphoenolpyruvate. ATP + Pyruvate <=> ADP + Phosphoenolpyruvate (R00200, EC 2.7.1.40). Catalysed by pyruvate kinase: PKM (102060516).
Pyruvate <=> Acetyl-CoA. Pyruvate + CoA + NAD+ <=> Acetyl-CoA + CO2 + NADH + H+ (R00209, EC 1.2.1.104). Catalysed by pyruvate dehydrogenase E1 component subunit alpha: PDHA1 (102065202); pyruvate dehydrogenase E1 component subunit beta: PDHB (102074053); dihydrolipoyl dehydrogenase: DLD (102071694); pyruvate dehydrogenase E2 component (dihydrolipoyllysine-residue acetyltransferase): DLAT (102067759).
Succinate semialdehyde <=> Succinate. Succinate semialdehyde + NAD+ + H2O <=> Succinate + NADH + H+ (R00713, EC 1.2.1.24). Catalysed by succinate-semialdehyde dehydrogenase: ALDH5A1 (102061875).
Oxaloacetate <=> Phosphoenolpyruvate. GTP + Oxaloacetate <=> GDP + Phosphoenolpyruvate + CO2 (R00431, EC 4.1.1.32). Catalysed by phosphoenolpyruvate carboxykinase (GTP): PCK1 (102063732).
Oxaloacetate <=> Phosphoenolpyruvate. ITP + Oxaloacetate <=> IDP + Phosphoenolpyruvate + CO2 (R00726, EC 4.1.1.32). Catalysed by phosphoenolpyruvate carboxykinase (GTP): PCK1.
L-Glutamate <=> 2-Oxoglutarate. L-Glutamate + NAD+ + H2O <=> 2-Oxoglutarate + Ammonia + NADH + H+ (R00243, EC 1.4.1.3). Catalysed by glutamate dehydrogenase (NAD(P)+): GLUD1.
2-Oxoglutarate <=> Succinyl-CoA. 2-Oxoglutarate + CoA + NAD+ <=> Succinyl-CoA + CO2 + NADH + H+ (R08549, EC 1.2.1.105). Catalysed by 2-oxoglutarate dehydrogenase E1 component: OGDHL (102071576), OGDH (102073386); dihydrolipoyl dehydrogenase: DLD; 2-oxoglutarate dehydrogenase E2 component (dihydrolipoamide succinyltransferase): DLST (102068916).
L-Glutamate <=> 4-Aminobutanoate. L-Glutamate <=> 4-Aminobutanoate + CO2 (R00261, EC 4.1.1.15). Catalysed by glutamate decarboxylase: GAD1 (102066471), GAD2 (102067640).
4-Aminobutanoate <=> Succinate semialdehyde. 4-Aminobutanoate + 2-Oxoglutarate <=> Succinate semialdehyde + L-Glutamate (R01648, EC 2.6.1.19). Catalysed by 4-aminobutyrate aminotransferase / (S)-3-amino-2-methylpropionate transaminase: ABAT (102074832).
L-Glutamate <=> L-Glutamyl-tRNA(Glu). tRNA(Glu) + L-Glutamate + ATP <=> L-Glutamyl-tRNA(Glu) + Diphosphate + AMP (R05578, EC 6.1.1.17). Catalysed by glutamyl-tRNA synthetase: EARS2 (102064266); bifunctional glutamyl/prolyl-tRNA synthetase: EPRS1 (102065886).
5-Aminolevulinate <=> Porphobilinogen. 2 5-Aminolevulinate <=> Porphobilinogen + 2 H2O (R00036, EC 4.2.1.24). Catalysed by porphobilinogen synthase: ALAD (102068043).
Porphobilinogen <=> Hydroxymethylbilane. 4 Porphobilinogen + H2O <=> Hydroxymethylbilane + 4 Ammonia (R00084, EC 2.5.1.61). Catalysed by hydroxymethylbilane synthase: HMBS (102061118).
Hydroxymethylbilane <=> Uroporphyrinogen III. Hydroxymethylbilane <=> Uroporphyrinogen III + H2O (R03165, EC 4.2.1.75). Catalysed by uroporphyrinogen-III synthase: UROS (102062076).
Isocitrate <=> 2-Oxoglutarate. Isocitrate + NAD+ <=> 2-Oxoglutarate + CO2 + NADH + H+ (R00709, EC 1.1.1.41). Catalysed by isocitrate dehydrogenase (NAD+): IDH3A (102070775), IDH3B (102074132).
3-Phospho-D-glycerate <=> 3-Phosphonooxypyruvate. 3-Phospho-D-glycerate + NAD+ <=> 3-Phosphonooxypyruvate + NADH + H+ (R01513, EC 1.1.1.95). Catalysed by D-3-phosphoglycerate dehydrogenase / 2-oxoglutarate reductase: PHGDH (102072433).
D-Ribose 5-phosphate <=> 5-Phospho-alpha-D-ribose 1-diphosphate. ATP + D-Ribose 5-phosphate <=> AMP + 5-Phospho-alpha-D-ribose 1-diphosphate (R01049, EC 2.7.6.1). Catalysed by ribose-phosphate pyrophosphokinase: PRPS2 (102072906), PRPS1 (102074462).
L-Pipecolate <=> (S)-2,3,4,5-Tetrahydropyridine-2-carboxylate. L-Pipecolate + Oxygen <=> (S)-2,3,4,5-Tetrahydropyridine-2-carboxylate + Hydrogen peroxide (R02204, EC 1.5.3.7). Catalysed by sarcosine oxidase / L-pipecolate oxidase: PIPOX (102066266).
L-2-Aminoadipate 6-semialdehyde <=> L-2-Aminoadipate. L-2-Aminoadipate 6-semialdehyde + NAD+ + H2O <=> L-2-Aminoadipate + NADH + H+ (R03102, EC 1.2.1.31). Catalysed by aldehyde dehydrogenase family 7 member A1: ALDH7A1.
L-2-Aminoadipate 6-semialdehyde <=> L-2-Aminoadipate. L-2-Aminoadipate 6-semialdehyde + NADP+ + H2O <=> L-2-Aminoadipate + NADPH + H+ (R03103, EC 1.2.1.31). Catalysed by aldehyde dehydrogenase family 7 member A1: ALDH7A1.
L-Serine <=> 5,10-Methylenetetrahydromethanopterin. L-Serine + 5,6,7,8-Tetrahydromethanopterin <=> 5,10-Methylenetetrahydromethanopterin + Glycine + H2O (R09099, EC 2.1.2.1). Catalysed by glycine hydroxymethyltransferase: SHMT1.
2-Phospho-D-glycerate <=> 3-Phospho-D-glycerate (R01518, EC 5.4.2.11). Catalysed by 2,3-bisphosphoglycerate-dependent phosphoglycerate mutase: PGAM1 (102061821); bisphosphoglycerate/phosphoglycerate mutase: BPGM (102069397).
alpha-D-Glucose 6-phosphate <=> beta-D-Fructose 6-phosphate (R02740, EC 5.3.1.9). Catalysed by glucose-6-phosphate isomerase: GPI.
Homogentisate <=> 4-Maleylacetoacetate. Homogentisate + Oxygen <=> 4-Maleylacetoacetate (R02519, EC 1.13.11.5). Catalysed by homogentisate 1,2-dioxygenase: HGD (102067255).
4-Maleylacetoacetate <=> 4-Fumarylacetoacetate (R03181, EC 5.2.1.2). Catalysed by maleylacetoacetate isomerase: GSTZ1 (102063525).
3-Fumarylpyruvate <=> Fumarate + Pyruvate. 3-Fumarylpyruvate + H2O <=> Fumarate + Pyruvate (R01085, EC 3.7.1.5). Catalysed by acylpyruvate hydrolase: FAHD1 (102065917).
Gentisate aldehyde <=> 2,5-Dihydroxybenzoate. 2,5-Dihydroxybenzoate + Hydrogen peroxide <=> Gentisate aldehyde + Oxygen + H2O (R02657, EC 1.2.3.1). Catalysed by aldehyde oxidase: AOX1 (102060431).
S-(Hydroxymethyl)glutathione <=> S-Formylglutathione. S-(Hydroxymethyl)glutathione + NAD+ <=> S-Formylglutathione + NADH + H+ (R06983, EC 1.1.1.284). Catalysed by S-(hydroxymethyl)glutathione dehydrogenase / alcohol dehydrogenase: 102072465.
S-Formylglutathione <=> Formate. S-Formylglutathione + H2O <=> Formate + Glutathione (R00527, EC 3.1.2.12). Catalysed by S-formylglutathione hydrolase: ESD (102064978).
5-Methyltetrahydrofolate <=> 5,10-Methylenetetrahydrofolate. 5-Methyltetrahydrofolate + NADP+ <=> 5,10-Methylenetetrahydrofolate + NADPH + H+ (R01224, EC 1.5.1.53). Catalysed by methylenetetrahydrofolate reductase (NADPH): MTHFR (102071430).
D-Gluconic acid <=> 6-Phospho-D-gluconate. ATP + D-Gluconic acid <=> ADP + 6-Phospho-D-gluconate (R01737, EC 2.7.1.12). Catalysed by gluconokinase: IDNK (102070068).
Xanthine <=> Urate. Xanthine + NAD+ + H2O <=> Urate + NADH + H+ (R02103, EC 1.17.1.4). Catalysed by xanthine dehydrogenase/oxidase: XDH (102067540).
Urate <=> 5-Hydroxyisourate. Urate + Oxygen + H2O <=> 5-Hydroxyisourate + Hydrogen peroxide (R02106, EC 1.7.3.3). Catalysed by urate oxidase: 102068609.
5-Hydroxyisourate <=> 5-Hydroxy-2-oxo-4-ureido-2,5-dihydro-1H-imidazole-5-carboxylate. 5-Hydroxyisourate + H2O <=> 5-Hydroxy-2-oxo-4-ureido-2,5-dihydro-1H-imidazole-5-carboxylate (R06601, EC 3.5.2.17). Catalysed by 5-hydroxyisourate hydrolase: 102072923.
Ammonia <=> L-Glutamine. ATP + L-Glutamate + Ammonia <=> ADP + Orthophosphate + L-Glutamine (R00253, EC 6.3.1.2). Catalysed by glutamine synthetase: 102068766, GLUL (102072733).
1,3,7-Trimethyluric acid <=> 3,6,8-Trimethylallantoin. 1,3,7-Trimethyluric acid + Oxygen + 2 H2O <=> 3,6,8-Trimethylallantoin + CO2 + Hydrogen peroxide (R07981, EC 1.7.3.3). Catalysed by urate oxidase: 102068609.
3'-Phosphoadenylyl sulfate <=> Adenylyl sulfate. 3'-Phosphoadenylyl sulfate + H2O <=> Adenylyl sulfate + Orthophosphate (R00508, EC 3.1.3.7). Catalysed by 3'(2'), 5'-bisphosphate nucleotidase: BPNT1 (102065698); Golgi-resident PAP phosphatase: BPNT2 (102073964).
Hydrogen sulfide <=> S-Sulfanylglutathione. Hydrogen sulfide + Glutathione + Quinone <=> S-Sulfanylglutathione + Hydroquinone (R11929, EC 1.8.5.8). Catalysed by eukaryotic sulfide quinone oxidoreductase: SQOR (102069227).
Methanethiol <=> Hydrogen sulfide. Methanethiol + Oxygen + H2O <=> Hydrogen sulfide + Formaldehyde + Hydrogen peroxide (R01851, EC 1.8.3.4). Catalysed by methanethiol oxidase: SELENBP1 (102071147).
Thiosulfate <=> Sulfite. Thiosulfate + Cyanide ion <=> Sulfite + Thiocyanate (R01931, EC 2.8.1.1). Catalysed by thiosulfate/3-mercaptopyruvate sulfurtransferase: MPST (102071305).
Carbamoyl phosphate <=> Ammonia + CO2. 2 ATP + Ammonia + CO2 + H2O <=> 2 ADP + Orthophosphate + Carbamoyl phosphate (R00149, EC 6.3.4.16). Catalysed by carbamoyl-phosphate synthase (ammonia): CPS1 (102066900).
D-Glucose 1-phosphate <=> UDP-glucose. UTP + D-Glucose 1-phosphate <=> Diphosphate + UDP-glucose (R00289, EC 2.7.7.9). Catalysed by UTP--glucose-1-phosphate uridylyltransferase: UGP2 (102074544).
UDP-glucose <=> UDP-glucuronate. UDP-glucose + H2O + 2 NAD+ <=> UDP-glucuronate + 2 NADH + 2 H+ (R00286, EC 1.1.1.22). Catalysed by UDPglucose 6-dehydrogenase: UGDH (102060817).
O-Phospho-L-serine <=> L-Serine. O-Phospho-L-serine + H2O <=> L-Serine + Orthophosphate (R00582, EC 3.1.3.3). Catalysed by phosphoserine phosphatase: PSPH (102073558).
Ethanol <=> Acetaldehyde. Ethanol + NADP+ <=> Acetaldehyde + NADPH + H+ (R00746, EC 1.1.1.2). Catalysed by alcohol dehydrogenase (NADP+): AKR1A1 (102066237).
Ethanol <=> Acetaldehyde. Ethanol + NAD+ <=> Acetaldehyde + NADH + H+ (R00754, EC 1.1.1.1). Catalysed by S-(hydroxymethyl)glutathione dehydrogenase / alcohol dehydrogenase: 102072465.
D-Fructose 1-phosphate <=> Glycerone phosphate. D-Fructose 1-phosphate <=> Glycerone phosphate + D-Glyceraldehyde (R02568, EC 4.1.2.13). Catalysed by fructose-bisphosphate aldolase, class I: ALDOB, ALDOC.
alpha-D-Glucose <=> beta-D-Glucose (R01602, EC 5.1.3.3). Catalysed by aldose 1-epimerase: GALM (102070066).
D-Glucono-1,5-lactone <=> D-Gluconic acid. D-Glucono-1,5-lactone + H2O <=> D-Gluconic acid (R01519, EC 3.1.1.17). Catalysed by gluconolactonase: 102070528, 102070833.
beta-D-Glucose <=> beta-D-Glucose 6-phosphate. ATP + beta-D-Glucose <=> ADP + beta-D-Glucose 6-phosphate (R01600, EC 2.7.1.1, 2.7.1.2). Catalysed by hexokinase: HKDC1 (102066731), HK1 (102066912), HK3 (102067471), 102075049; glucokinase: GCK (102060530).
beta-D-Glucose <=> beta-D-Glucose 6-phosphate. beta-D-Glucose + ADP <=> beta-D-Glucose 6-phosphate + AMP (R09086, EC 2.7.1.147). Catalysed by ADP-dependent glucokinase: ADPGK (102071243).
alpha-D-Glucose <=> alpha-D-Glucose 6-phosphate. ATP + alpha-D-Glucose <=> ADP + alpha-D-Glucose 6-phosphate (R01786, EC 2.7.1.1, 2.7.1.2). Catalysed by hexokinase: HKDC1, HK1, HK3, 102075049; glucokinase: GCK.
alpha-D-Glucose <=> alpha-D-Glucose 6-phosphate. alpha-D-Glucose + ADP <=> alpha-D-Glucose 6-phosphate + AMP (R09085, EC 2.7.1.147). Catalysed by ADP-dependent glucokinase: ADPGK.
D-Glucose 1-phosphate <=> alpha-D-Glucose 6-phosphate (R00959, EC 5.4.2.2). Catalysed by phosphoglucomutase: PGM1 (102067557); phosphoglucomutase / phosphopentomutase: PGM2 (102073195).
Butanoyl-CoA <=> Crotonoyl-CoA. Butanoyl-CoA + FAD <=> FADH2 + Crotonoyl-CoA (R01175, EC 1.3.8.1). Catalysed by butyryl-CoA dehydrogenase: ACADS (102067152).
Benzoyl phosphate <=> Benzoate. Benzoyl phosphate + H2O <=> Benzoate + Orthophosphate (R01421, EC 3.6.1.7). Catalysed by acylphosphatase: ACYP2 (102060802).
Pyridoxal <=> 4-Pyridoxate. Pyridoxal + Oxygen + H2O <=> 4-Pyridoxate + Hydrogen peroxide (R01709, EC 1.2.3.1). Catalysed by aldehyde oxidase: AOX1.
(S)-Lactate <=> Pyruvate. (S)-Lactate + NAD+ <=> Pyruvate + NADH + H+ (R00703, EC 1.1.1.27). Catalysed by L-lactate dehydrogenase: 102061486, LDHB (102068583).
epsilon-Caprolactone <=> 6-Hydroxyhexanoic acid. epsilon-Caprolactone + H2O <=> 6-Hydroxyhexanoic acid (R03751, EC 3.1.1.17). Catalysed by gluconolactonase: 102070528, 102070833.
6-Hydroxyhexanoic acid <=> Adipate semialdehyde. 6-Hydroxyhexanoic acid + NADP+ <=> Adipate semialdehyde + NADPH + H+ (R05231, EC 1.1.1.2). Catalysed by alcohol dehydrogenase (NADP+): AKR1A1.
3-Hydroxy-3-(4-methylpent-3-en-1-yl)glutaryl-CoA <=> 7-Methyl-3-oxo-6-octenoyl-CoA. 3-Hydroxy-3-(4-methylpent-3-en-1-yl)glutaryl-CoA <=> 7-Methyl-3-oxo-6-octenoyl-CoA + Acetate (R08090, EC 4.1.3.4). Catalysed by hydroxymethylglutaryl-CoA lyase: HMGCLL1 (102069581), HMGCL (102070489).
3-Hydroxy-5-methylhex-4-enoyl-CoA <=> 5-Methyl-3-oxo-4-hexenoyl-CoA. 3-Hydroxy-5-methylhex-4-enoyl-CoA + NAD+ <=> 5-Methyl-3-oxo-4-hexenoyl-CoA + NADH + H+ (R08094, EC 1.1.1.35). Catalysed by 3-hydroxyacyl-CoA dehydrogenase: HADH.
O-Phospho-L-serine <=> 3-Phosphonooxypyruvate. O-Phospho-L-serine + 2-Oxoglutarate <=> 3-Phosphonooxypyruvate + L-Glutamate (R04173, EC 2.6.1.52). Catalysed by phosphoserine aminotransferase: PSAT1 (102072151).
Chloroacetaldehyde <=> Chloroacetic acid. Chloroacetaldehyde + NAD+ + H2O <=> Chloroacetic acid + NADH + H+ (R05286, EC 1.2.1.3). Catalysed by aldehyde dehydrogenase (NAD+): 102061910, ALDH2, 102074172.
trans-3-Chloro-2-propene-1-ol <=> trans-3-Chloroallyl aldehyde. trans-3-Chloro-2-propene-1-ol + NAD+ <=> trans-3-Chloroallyl aldehyde + NADH + H+ (R05233, EC 1.1.1.1). Catalysed by S-(hydroxymethyl)glutathione dehydrogenase / alcohol dehydrogenase: 102072465.
trans-3-Chloroallyl aldehyde <=> trans-3-Chloroacrylic acid. trans-3-Chloroallyl aldehyde + H2O <=> trans-3-Chloroacrylic acid + 2 H+ (R05237, EC 1.2.1.3). Catalysed by aldehyde dehydrogenase (NAD+): 102061910, ALDH2, 102074172.
cis-3-Chloro-2-propene-1-ol <=> cis-3-Chloroallyl aldehyde. cis-3-Chloro-2-propene-1-ol + NAD+ <=> cis-3-Chloroallyl aldehyde + NADH + H+ (R05234, EC 1.1.1.1). Catalysed by S-(hydroxymethyl)glutathione dehydrogenase / alcohol dehydrogenase: 102072465.
cis-3-Chloroallyl aldehyde <=> cis-3-Chloroacrylic acid. cis-3-Chloroallyl aldehyde + H2O <=> cis-3-Chloroacrylic acid + 2 H+ (R05238, EC 1.2.1.3). Catalysed by aldehyde dehydrogenase (NAD+): 102061910, ALDH2, 102074172.
Phenylacetaldehyde <=> Phenylacetic acid. Phenylacetaldehyde + NAD+ + H2O <=> Phenylacetic acid + NADH + H+ (R02536, EC 1.2.1.5). Catalysed by aldehyde dehydrogenase (NAD(P)+): ALDH3B1.
Phenylacetaldehyde <=> Phenylacetic acid. Phenylacetaldehyde + NADP+ + H2O <=> Phenylacetic acid + NADPH + H+ (R02537, EC 1.2.1.5). Catalysed by aldehyde dehydrogenase (NAD(P)+): ALDH3B1.
1-Hydroxymethylnaphthalene <=> 1-Naphthaldehyde. 1-Hydroxymethylnaphthalene + NAD+ <=> 1-Naphthaldehyde + NADH + H+ (R06917, EC 1.1.1.1). Catalysed by S-(hydroxymethyl)glutathione dehydrogenase / alcohol dehydrogenase: 102072465.
(2-Naphthyl)methanol <=> 2-Naphthaldehyde. (2-Naphthyl)methanol + NAD+ <=> 2-Naphthaldehyde + NADH + H+ (R06927, EC 1.1.1.1). Catalysed by S-(hydroxymethyl)glutathione dehydrogenase / alcohol dehydrogenase: 102072465.
2,4-Diamino-6-nitrotoluene <=> 4-Acetamido-2-amino-6-nitrotoluene. 2,4-Diamino-6-nitrotoluene + Acetyl-CoA <=> 4-Acetamido-2-amino-6-nitrotoluene + CoA (R08036, EC 2.3.1.5). Catalysed by arylamine N-acetyltransferase: 102065473, 102065658, 102065843, 102066138.
Citronellyl-CoA <=> Geranoyl-CoA. Citronellyl-CoA + Acceptor <=> Geranoyl-CoA + Reduced acceptor (R08089, EC 1.3.99.-). Catalysed by citronellyl-CoA dehydrogenase: 102071332.

Other genes on the map:
AMACR (102061662): alpha-methylacyl-CoA racemase isoform X1 [K01796; EC 5.1.99.4]
PDHX (102067168): pyruvate dehydrogenase protein X component, mitochondrial [K13997]

Modules complete in this genome:
Pentose phosphate pathway (Pentose phosphate cycle) (M00004)
Pentose phosphate pathway, oxidative phase, glucose-6P => ribulose-5P (M00006)
Pentose phosphate pathway, non-oxidative phase, fructose-6P => ribose-5P (M00007)
